3,5-dichlorocatechol degradation in Diaphorobacter nitroreducens
Subsystem of Diaphorobacter-nitroreducens (paromita98/RECONSTRUCTION-OF-GENOME-SCALE-METABOLIC-MODEL), a genome-scale metabolic model of Diaphorobacter nitroreducens. It holds 16 reactions and 8 genes.

reaction | equation | compartment | EC | gene rule | PMID
4-Carboxymethylenebut-2-en-4-olide lactonohydrolase | H2O + 4-Carboxymethylenebut-2-en-4-olide → H+ + Maleylacetate | cytosol | 3.1.1.45 | NZ_CP016278_1_86704_87459 | -
3-oxoadipate:NAD+ oxidoreductase | H+ + NADH + Maleylacetate → NAD + 3-Oxoadipate | cytosol | 1.3.1.32 | NZ_CP016278_1_1146172_1147626 or NZ_CP016278_1_1242320_1243795 or NZ_CP016278_1_2094797_2096215 or NZ_CP016278_1_2209637_2208204 or NZ_CP016278_1_470053_468872 or NZ_CP016278_1_747386_745956 | -
3-oxoadipate:NADP+ oxidoreductase | H+ + NADPH + Maleylacetate → NADP + 3-Oxoadipate | cytosol | 1.3.1.32 | NZ_CP016278_1_1146172_1147626 or NZ_CP016278_1_1242320_1243795 or NZ_CP016278_1_2094797_2096215 or NZ_CP016278_1_2209637_2208204 or NZ_CP016278_1_470053_468872 or NZ_CP016278_1_747386_745956 | -
5-fluoromuconolactone lactonohydrolase | H2O + 5-Fluoromuconolactone ⇌ 2 H+ + Maleylacetate + F- | cytosol | 3.1.1.45 | NZ_CP016278_1_86704_87459 | -
4-fluoromuconolactone lactonohydrolase | H2O + 4-Fluoromuconolactone ⇌ 2 H+ + Maleylacetate + F- | cytosol | 3.1.1.45 | NZ_CP016278_1_86704_87459 | -
2,4-Dichloro-2,5-dihydro-5-oxofuran-2-acetate lyase (decyclizing) | 3,5-Dichloro-2,5-dihydro-2-oxofuran-5-acetate ⇌ H+ + 2,4-Dichloro-cis,cis-muconate | cytosol | 5.5.1.11 | NZ_CP016278_1_3074499_3073384 | -
rxn03694 | 2,4-Dichloro-cis,cis-muconate ⇌ trans-2-Chlorodienelactone + Cl- | cytosol | 5.5.1.11 | NZ_CP016278_1_3074499_3073384 | -
cis-2-Chloro-4-carboxymethylenebut-2-en-1,4-olide cis-trans-isomerase | cis-2-Chlorodienelactone ⇌ trans-2-Chlorodienelactone | cytosol | 5.2.1.10 | - | -
Protoanemonin lactonohydrolase | H2O + Protoanemonin → H+ + cis-Acetylacrylate | cytosol | 3.1.1.45 | NZ_CP016278_1_86704_87459 | -
rxn03801 | H2O + cis-2-Chlorodienelactone → H+ + 2-Chloromaleylacetate | cytosol | 3.1.1.45 | NZ_CP016278_1_86704_87459 | -
4-carboxymethylenebut-2-en-4-olide lactonohydrolase | H2O + 2,5-Dichloro-carboxymethylenebut-2-en-4-olide → H+ + 2,5-Dichloro-4-oxohex-2-enedioate | cytosol | 3.1.1.45 | NZ_CP016278_1_86704_87459 | -
4-carboxymethylenebut-2-en-4-olide lactonohydrolase | H2O + trans-4-Carboxymethylenebut-2-en-4-olide → H+ + Maleylacetate | cytosol | 3.1.1.45 | NZ_CP016278_1_86704_87459 | -
2,3,5-trichlorodienelactone lactonohydrolase | H2O + 2,3,5-Trichlorodienelactone → H+ + 2,3,5-Trichloromaleylacetate | cytosol | 3.1.1.45 | NZ_CP016278_1_86704_87459 | -
dienelactone hydrolase | H2O + 3-Chloro-2-methyldienelactone → H+ + 3-Chloro-2-methylmaleylacetate | cytosol | 3.1.1.45 | NZ_CP016278_1_86704_87459 | -
dienelactone hydrolase | H2O + 2-Chloro-5-methyl-cis-dienelactone → H+ + 2-Chloro-5-methylmaleylacetate | cytosol | 3.1.1.45 | NZ_CP016278_1_86704_87459 | -
maleylacetate reductase | H+ + NADH + 5-Methylmaleylacetate → NAD + 2-Methyl-3-oxoadipate | cytosol | 1.3.1.32 | NZ_CP016278_1_1146172_1147626 or NZ_CP016278_1_1242320_1243795 or NZ_CP016278_1_2094797_2096215 or NZ_CP016278_1_2209637_2208204 or NZ_CP016278_1_470053_468872 or NZ_CP016278_1_747386_745956 | -

Genes: NZ_CP016278_1_1146172_1147626, NZ_CP016278_1_1242320_1243795, NZ_CP016278_1_2094797_2096215, NZ_CP016278_1_2209637_2208204, NZ_CP016278_1_470053_468872, NZ_CP016278_1_747386_745956, NZ_CP016278_1_86704_87459, NZ_CP016278_1_3074499_3073384